suberin monomers biosynthesis in an organism or community that the file does not name
Subsystem of Model Exported from COBRA Toolbox (duartetorreserick/Genome-scale_metabolic_reconstruction), a genome-scale metabolic model of an organism or community that the file does not name. It holds 4 reactions and 25 genes.
The model file names no subsystems; reactions are grouped by the subsystem or pathway that their identifiers have in BiGG, VMH, KEGG or MetaCyc, so a group may be only a fragment of its pathway.

reaction | equation | compartment | EC | gene rule | PMID
Palmitoyl-CoA hydrolase | H2O + palmitoyl-CoA -> H+ + CoA + palmitate | cytosol | 3.1.2.2 | G_PHVUL.002G035500 [PHVUL.002G035500] or G_PHVUL.008G050200 [PHVUL.008G050200] or G_PHVUL.008G065700 [PHVUL.008G065700] or G_PHVUL.008G073300 [PHVUL.008G073300] or G_PHVUL.008G263600 [PHVUL.008G263600] or G_PHVUL.009G160000 [PHVUL.009G160000] or G_PHVUL.003G058900 [PHVUL.003G058900] or G_PHVUL.010G148100 [PHVUL.010G148100] or G_PHVUL.010G093700 [PHVUL.010G093700] or G_PHVUL.010G098200 [PHVUL.010G098200] | -
acyl-coa thiolase (c18:1(c9)) | H2O + oleoyl-CoA -> H+ + CoA + oleate | cytosol | 3.1.2.2 | G_PHVUL.008G050200 [PHVUL.008G050200] or G_PHVUL.008G065700 [PHVUL.008G065700] or G_PHVUL.008G073300 [PHVUL.008G073300] or G_PHVUL.008G263600 [PHVUL.008G263600] or G_PHVUL.009G160000 [PHVUL.009G160000] or G_PHVUL.003G058900 [PHVUL.003G058900] or G_PHVUL.010G148100 [PHVUL.010G148100] or G_PHVUL.010G093700 [PHVUL.010G093700] or G_PHVUL.010G098200 [PHVUL.010G098200] | -
RXN-16389 | ATP + CoA + 16-hydroxypalmitate -> AMP + diphosphate + 16-hydroxypalmitoyl-CoA | cytosol | 6.2.1.3 | G_PHVUL.002G297800 [PHVUL.002G297800] or G_PHVUL.002G164000 [PHVUL.002G164000] or G_PHVUL.006G005500 [PHVUL.006G005500] or G_PHVUL.006G057300 [PHVUL.006G057300] or G_PHVUL.006G005400 [PHVUL.006G005400] or G_PHVUL.007G212500 [PHVUL.007G212500] or G_PHVUL.007G054900 [PHVUL.007G054900] or G_PHVUL.008G163100 [PHVUL.008G163100] or G_PHVUL.008G115400 [PHVUL.008G115400] or G_PHVUL.011G049400 [PHVUL.011G049400] or G_PHVUL.011G020200 [PHVUL.011G020200] or G_PHVUL.009G124800 [PHVUL.009G124800] or G_PHVUL.003G010600 [PHVUL.003G010600] or G_PHVUL.003G036600 [PHVUL.003G036600] or G_PHVUL.010G148300 [PHVUL.010G148300] | -
RXN-16418 | ATP + CoA + alpha,omega-9Z-octadecenedioate -> AMP + diphosphate + omega-carboxy-(9Z)-octadec-9-enoyl-CoA | cytosol | 6.2.1.3 | - | -

Genes: G_PHVUL.002G035500, G_PHVUL.008G050200, G_PHVUL.008G065700, G_PHVUL.008G073300, G_PHVUL.008G263600, G_PHVUL.009G160000, G_PHVUL.003G058900, G_PHVUL.010G148100, G_PHVUL.010G093700, G_PHVUL.010G098200, G_PHVUL.002G297800, G_PHVUL.002G164000, G_PHVUL.006G005500, G_PHVUL.006G057300, G_PHVUL.006G005400, G_PHVUL.007G212500, G_PHVUL.007G054900, G_PHVUL.008G163100, G_PHVUL.008G115400, G_PHVUL.011G049400, G_PHVUL.011G020200, G_PHVUL.009G124800, G_PHVUL.003G010600, G_PHVUL.003G036600, G_PHVUL.010G148300